Cardiolipin Biosynthesis CL(10:0/10:0/11:0/i-14:0) (SMP0175331, PW177023)

Organism: Homo sapiens
Category: Metabolic

Summary:
Cardiolipin (CL) is an important component of the inner mitochondrial membrane where it constitutes about 20% of the total lipid composition. It is essential for the optimal function of numerous enzymes that are involved in mitochondrial energy metabolism (Wikipedia). Cardiolipin biosynthesis occurs mainly in the mitochondria, but there also exists an alternative synthesis route for CDP-diacylglycerol that takes place in the endoplasmic reticulum. This second route may supplement this pathway. All membrane-localized enzymes are coloured dark green in the image. First, dihydroxyacetone phosphate (or glycerone phosphate) from glycolysis is used by the cytosolic enzyme glycerol-3-phosphate dehydrogenase [NAD(+)] to synthesize sn-glycerol 3-phosphate. Second, the mitochondrial outer membrane enzyme glycerol-3-phosphate acyltransferase esterifies an acyl-group to the sn-1 position of sn-glycerol 3-phosphate to form 1-acyl-sn-glycerol 3-phosphate (lysophosphatidic acid or LPA). Third, the enzyme 1-acyl-sn-glycerol-3-phosphate acyltransferase converts LPA into phosphatidic acid (PA or 1,2-diacyl-sn-glycerol 3-phosphate) by esterifying an acyl-group to the sn-2 position of the glycerol backbone. PA is then transferred to the inner mitochondrial membrane to continue cardiolipin synthesis. Fourth, magnesium-dependent phosphatidate cytidylyltransferase catalyzes the conversion of PA into CDP-diacylglycerol. Fifth, CDP-diacylglycerol--glycerol-3-phosphate 3-phosphatidyltransferase synthesizes phosphatidylglycerophosphate (PGP). Sixth, phosphatidylglycerophosphatase and protein-tyrosine phosphatase dephosphorylates PGP to form phosphatidylglycerol (PG). Last, cardiolipin synthase catalyzes the synthesis of cardiolipin by transferring a phosphatidyl group from a second CDP-diacylglycerol to PG. It requires a divalent metal cation cofactor.

Reactions among these elements:
1. Dihydroxyacetone phosphate + NADH => Glycerol 3-phosphate + NAD; catalysed by Glycerol-3-phosphate dehydrogenase [NAD(+)], cytoplasmic (GPD1)
2. Decanoyl-CoA + Glycerol 3-phosphate => Coenzyme A + LysoPA(10:0/0:0); catalysed by Glycerol-3-phosphate acyltransferase (GPAM), glycerol-3-phosphate acyltransferase
3. LysoPA(10:0/0:0) + Decanoyl-CoA => Coenzyme A + PA(10:0/10:0); catalysed by 1-Acyl-sn-glycerol-3-phosphate acyltransferase epsilon

Proteins:
Glycerol-3-phosphate dehydrogenase [NAD(+)], cytoplasmic (GPD1, P21695); 1-Acyl-sn-glycerol-3-phosphate acyltransferase epsilon (AGPAT5, Q9NUQ2); Phosphatidate cytidylyltransferase 2 (CDS2, O95674); CDP-diacylglycerol--glycerol-3-phosphate 3-phosphatidyltransferase, mitochondrial (PGS1, Q32NB8); Phosphatidylglycerophosphatase and protein-tyrosine phosphatase 1 (PTPMT1, Q8WUK0); Cardiolipin synthase (CRLS1, Q9UJA2); Glycerol-3-phosphate acyltransferase

Genes in the diagram:
GPAM

Metabolites:
CDP-DG(10:0/10:0); Coenzyme A; Cytidine monophosphate; Cytidine triphosphate; Decanoyl-CoA; Dihydroxyacetone phosphate; Glycerol 3-phosphate; Hydrogen Ion; LysoPA(10:0/0:0); NAD; NADH; PA(10:0/10:0); PG(16:0/16:0); PGP(10:0/10:0); Phosphate; Pyrophosphate; Water

References:
PMID 16678169, PMID 21173190, PMID 22409430, PMID 18238778, PMID 16460752, PMID 24549054, PMID 7772607, PMID 14702039, PMID 17974005